One subsystem of 887325.3 (emmamglass/ProbioticsAndWomensHealth), a genome-scale metabolic model of Lachnoanaerobaculum saburreum DSM 3986: 41 reactions.
The model file names no subsystems; reactions are grouped by the subsystem or pathway that their identifiers have in BiGG, VMH, KEGG or MetaCyc, so a group may be only a fragment of its pathway.

1. Riboflavin permease
   Riboflavin [extracellular] ⇌ Riboflavin [cytosol]

2. deoxycytidine transport via diffusion (extracellular to periplasm)
   Deoxycytidine [extracellular] ⇌ Deoxycytidine [cytosol]

3. Chloride/Proton Antiport
   2 Cl- [extracellular] + H+ [extracellular] ⇌ H+ [cytosol] + 2 Cl- [cytosol]

4. Nonpolar-Amino-Acid-Transporting Atpase, EC 3.6.3.22
   H2O [extracellular] + L-Tryptophan [extracellular] + ATP [cytosol] → ADP [cytosol] + Phosphate [cytosol] + L-Tryptophan [cytosol] + H+ [cytosol]

5. Trans-Rxnavi-26458.Ce.Brachyexp.Adenosine_Adenosine
   Adenosine [extracellular] ⇌ Adenosine [cytosol]

6. Light_rxn_1
   2 NADPH [cytosol] + O2 [cytosol] + 14 H+ [cytosol] → 2 H2O [extracellular] + 2 NADP [cytosol] + 12 H+ [extracellular]

7. L-proline transport via diffusion (extracellular to periplasm)
   L-Proline [extracellular] ⇌ L-Proline [cytosol]

8. Cotransport of L-cysteine and H+
   2 H+ [extracellular] + 2 L-Cysteine [extracellular] ⇌ 2 H+ [cytosol] + 2 L-Cysteine [cytosol]

9. Sulfite Reductase (methylmenaquinone)
   Sulfite [extracellular] + 3 methymenaquinol 7 [extracellular] ⇌ 3 methylmenaquinone 7 [cytosol] + 3 H2O [cytosol] + H2S [cytosol]

10. Tetrathionate Reductase
   Tetrathionate [extracellular] + methymenaquinol 7 [extracellular] ⇌ 2 H2S2O3 [cytosol] + methylmenaquinone 7 [cytosol]

11. TRANS-RXN-227.cm
   Citrulline [extracellular] ⇌ Citrulline [cytosol]

12. Cotransport of L-methionine and H+
   2 L-Methionine [extracellular] + 2 H+ [extracellular] ⇌ 2 L-Methionine [cytosol] + 2 H+ [cytosol]

13. Abc-Type Manganese Permease Complex, EC 3.6.3.35, 3.A.1.15.-, 7.2.2.c
   Mn2+ [extracellular] + H2O [extracellular] + ATP [cytosol] ⇌ Mn2+ [cytosol] + ADP [cytosol] + Phosphate [cytosol] + H+ [cytosol]

14. Mannose-6-phosphate transport via phosphate antiport (periplasm)
   D-mannose-6-phosphate [extracellular] + 2 Phosphate [extracellular] ⇌ 2 Phosphate [cytosol] + D-mannose-6-phosphate [cytosol]

15. MAN6P transport in/out via proton symport
   D-mannose-6-phosphate [extracellular] + H+ [extracellular] ⇌ H+ [cytosol] + D-mannose-6-phosphate [cytosol]

16. Rxnbwi-115367.Ce
   Co2+ [extracellular] + H2O [extracellular] + ATP [cytosol] ⇌ ADP [cytosol] + Phosphate [cytosol] + H+ [cytosol] + Co2+ [cytosol]

17. calcium efflux  via ABC system, EC 3.6.3.-, 3.6.3.8, 7.2.2.h
   H2O [extracellular] + ATP [cytosol] + Ca2+ [extracellular] ⇌ Ca2+ [cytosol] + ADP [cytosol] + Phosphate [cytosol] + H+ [cytosol]

18. Cotransport of L-leucine and H+
   2 H+ [extracellular] + 2 L-Leucine [extracellular] ⇌ 2 H+ [cytosol] + 2 L-Leucine [cytosol]

19. Cotransport of L-phenylalanine and H+
   2 L-Phenylalanine [extracellular] + 2 H+ [extracellular] ⇌ 2 L-Phenylalanine [cytosol] + 2 H+ [cytosol]

20. sulfate transport exchange via proton symport
   H+ [extracellular] + Sulfite [extracellular] ⇌ H+ [cytosol] + Sulfite [cytosol]

21. Thiamine transport via diffusion (extracellular to periplasm)
   Thiamin [extracellular] ⇌ Thiamin [cytosol]

22. Monosaccharide-Transporting Atpase, EC 3.6.3.17
   Thyminose [extracellular] + H2O [extracellular] + ATP [cytosol] → ADP [cytosol] + Phosphate [cytosol] + H+ [cytosol] + Thyminose [cytosol]

23. Trans-Rxnavi-26433.Ce.Brachyexp.2-Deoxyribose_2-Deoxyribose
   Thyminose [extracellular] ⇌ Thyminose [cytosol]

24. Cotransport of L-histidine and H+
   2 L-Histidine [extracellular] + 2 H+ [extracellular] ⇌ 2 H+ [cytosol] + 2 L-Histidine [cytosol]

25. Mg2+-Importing Atpase, EC 3.6.3.2, 7.2.2.m
   H2O [extracellular] + ATP [cytosol] + Mg [extracellular] → ADP [cytosol] + Phosphate [cytosol] + H+ [cytosol] + Mg [cytosol]

26. JM_Cre_733
   Oxaloacetate [extracellular] + H+ [extracellular] + Citrate [extracellular] ⇌ Oxaloacetate [cytosol] + H+ [cytosol] + Citrate [cytosol]

27. Trans-Rxnbwi-115362.Ce.Maizeexp.Val_Val
   L-Valine [extracellular] ⇌ L-Valine [cytosol]

28. Oxaloacetate Decarboxylase (na pump)
   Oxaloacetate [extracellular] + H+ [extracellular] + 2 Na+ [extracellular] ⇌ CO2 [cytosol] + Pyruvate [cytosol] + 2 Na+ [cytosol]

29. Folate Transport (Plasma Membrane)
   Folate [extracellular] ⇌ Folate [cytosol]

30. Biotin ABC transporter
   BIOT [extracellular] + H2O [extracellular] + ATP [cytosol] → ADP [cytosol] + Phosphate [cytosol] + H+ [cytosol] + BIOT [cytosol]

31. Vitamin B6 Transport (Plasma Membrane)
   Pyridoxol [extracellular] ⇌ Pyridoxol [cytosol]

32. ATP phosphohydrolase (polar-amino-acid-importing), EC 3.6.3.21
   H2O [extracellular] + ATP [cytosol] + L-Tyrosine [extracellular] → ADP [cytosol] + Phosphate [cytosol] + H+ [cytosol] + L-Tyrosine [cytosol]

33. L-Isoleucine Transport In Via Sodium Symport
   L-Isoleucine [extracellular] + Na+ [extracellular] ⇌ L-Isoleucine [cytosol] + Na+ [cytosol]

34. Cotransport of L-alanine and H+
   2 L-Alanine [extracellular] + 2 H+ [extracellular] ⇌ 2 L-Alanine [cytosol] + 2 H+ [cytosol]

35. sodium independent glutamine/arginine exchange
   L-Arginine [extracellular] + L-Glutamine [extracellular] ⇌ L-Arginine [cytosol] + L-Glutamine [cytosol]

36. Cotransport of L-serine and H+
   2 L-Serine [extracellular] + 2 H+ [extracellular] ⇌ 2 L-Serine [cytosol] + 2 H+ [cytosol]

37. L-asparagine transport via ABC system (periplasm), EC 3.6.3.21
   H2O [extracellular] + ATP [cytosol] + L-Asparagine [extracellular] → ADP [cytosol] + Phosphate [cytosol] + H+ [cytosol] + L-Asparagine [cytosol]

38. L-Lysine Transport Out Via Proton Antiport Reversible
   L-Lysine [extracellular] + H+ [extracellular] ⇌ L-Lysine [cytosol] + H+ [cytosol]

39. Cotransport of L-glycine and H+
   2 Glycine [extracellular] + 2 H+ [extracellular] ⇌ 2 Glycine [cytosol] + 2 H+ [cytosol]

40. aspartate-glutamate peroxisomal shuttle
   L-Glutamate [extracellular] + L-Aspartate [extracellular] ⇌ L-Glutamate [cytosol] + L-Aspartate [cytosol]

41. Trans-Rxnbwi-115637.Ce.Maizeexp.Thr_Thr
   H+ [extracellular] + L-Threonine [extracellular] ⇌ H+ [cytosol] + L-Threonine [cytosol]

Subsystem: Transport